One subsystem of Path2Models BMID000000141428, a genome-scale metabolic model of Bordetella pertussis (strain Tohama I / ATCC BAA-589 / NCTC 13251): 24 reactions and 32 genes.
The model assigns no subsystems; reactions are grouped by the KEGG pathway of their KEGG reaction, so a group may be only a fragment of its pathway. Arrows are two-way because the pipeline did not curate directions.

1. (S)-3-Hydroxybutanoyl-CoA hydro-lyase, EC 4.2.1.-, 4.2.1.116, 4.2.1.17, 4.2.1.55
   H2O + crotonoyl-CoA(4-) <=> (S)-3-hydroxybutanoyl-CoA(4-)  (intracellular)
   Genes: BP3198 or BP3277 or BP3304 or BP3706

2. (S)-3-Hydroxybutanoyl-CoA:NAD+ oxidoreductase, EC 1.1.1.157, 1.1.1.211, 1.1.1.35
   H(+) + NADH(2-) + acetoacetyl-CoA(4-) <=> (S)-3-hydroxybutanoyl-CoA(4-) + NAD(+)  (intracellular)
   Genes: BP0669 or BP0217

3. 2-oxoadipate dehydrogenase complex, EC 1.2.1.52, 1.2.4.2, 1.8.1.4, 2.3.1.61
   CoA + 2-oxoadipate(2-) + NAD(+) <=> NADH(2-) + CO(2) + glutaryl-CoA(5-)  (intracellular)
   Genes: BP1124

4. Glutaryl-CoA:(acceptor) 2,3-oxidoreductase (decarboxylating), EC 1.3.8.6, 1.3.99.7
   CO(2) + crotonoyl-CoA(4-) + a reduced electron-transfer flavoprotein <=> Electron-transferring flavoprotein + glutaryl-CoA(5-)  (intracellular)
   Genes: BP1537

5. L-Tryptophan:oxygen 2'-oxidoreductase (side-chain-cleaving), EC 1.13.99.3
   H(+) + dioxygen + L-tryptophan zwitterion <=> CO(2) + NH4(+) + 3-indoleglycolaldehyde  (intracellular)

6. L-tryptophan:oxygen 2-oxidoreductase (decarboxylating), EC 1.13.12.3
   dioxygen + L-tryptophan zwitterion <=> CO(2) + H2O + indole-3-acetamide  (intracellular)

7. Indole-3-acetamide amidohydrolase, EC 3.5.1.4
   H2O + indole-3-acetamide <=> NH4(+) + indole-3-acetate  (intracellular)
   Genes: BP0487 or BP0722 or BP1827 or BP2039 or MetaCyc_BP1827_MONOMER

8. Indole-3-acetaldehyde:NAD+ oxidoreductase, EC 1.2.1.3
   H2O + indole-3-acetaldehyde + NAD(+) <=> 2 H(+) + NADH(2-) + indole-3-acetate  (intracellular)
   Genes: BP0207 or BP0360 or BP0465 or BP2157 or MetaCyc_BP2157_MONOMER or MetaCyc_BP0360_MONOMER

9. 3-Indoleacetonitrile aminohydrolase, EC 3.5.5.1
   H(+) + indole-3-acetonitrile + 2 H2O <=> H(+) + NH4(+) + indole-3-acetate  (intracellular)
   Genes: BP2910

10. 5-Hydroxyindoleacetaldehyde:NAD+ oxidoreductase, EC 1.2.1.3
   2 H(+) + NADH(2-) + (5-hydroxyindol-3-yl)acetate <=> (5-hydroxyindol-3-yl)acetaldehyde + H2O + NAD(+)  (intracellular)
   Genes: BP0207 or BP0360 or BP0465 or BP2157 or MetaCyc_BP2157_MONOMER or MetaCyc_BP0360_MONOMER

11. 5-hydroxyindoleacetaldehyde:oxygen oxidoreductase, EC 1.2.3.1
   H(+) + (5-hydroxyindol-3-yl)acetate + hydrogen peroxide <=> (5-hydroxyindol-3-yl)acetaldehyde + H2O + dioxygen  (intracellular)
   Genes: BP0207 or BP0360 or BP0465 or BP2157

12. R02670, EC 1.11.1.21, 1.11.1.6
   2 H(+) + 2 hydrogen peroxide + 2 superoxide + Cinnavalininate <=> 2 3-hydroxyanthranilate + 4 dioxygen  (intracellular)
   Genes: BP3852

13. 3-Hydroxy-L-kynurenine hydrolase, EC 3.7.1.3
   H2O + 3-hydroxy-L-kynurenine zwitterion <=> H(+) + L-alanine zwitterion + 3-hydroxyanthranilate  (intracellular)
   Genes: BP0553

14. 3-Hydroxyanthranilate:oxygen 3,4-oxidoreductase (decyclizing), EC 1.13.11.6
   H(+) + cis,cis-2-amino-3-(3-oxoprop-1-enyl)but-2-enedioate <=> 3-hydroxyanthranilate + dioxygen  (intracellular)

15. L-tryptophan:oxygen 2,3-oxidoreductase (decyclizing), EC 1.13.11.11, 1.13.11.52
   dioxygen + L-tryptophan zwitterion <=> N-formyl-L-kynurenine zwitterion  (intracellular)
   Genes: BP1233

16. N-Formyl-L-kynurenine amidohydrolase, EC 3.5.1.9
   H(+) + L-kynurenine zwitterion + formate <=> N-formyl-L-kynurenine zwitterion + H2O  (intracellular)
   Genes: BP0300 or BP1234

17. Formylkynurenine hydrolase, EC 3.7.1.3
   H(+) + N-formylanthranilate + L-alanine zwitterion <=> N-formyl-L-kynurenine zwitterion + H2O  (intracellular)
   Genes: BP0553

18. L-Kynurenine,NADPH:oxygen oxidoreductase (3-hydroxylating), EC 1.14.13.9
   H2O + NADP(+) + 3-hydroxy-L-kynurenine zwitterion <=> H(+) + L-kynurenine zwitterion + dioxygen + NADPH  (intracellular)

19. L-Kynurenine hydrolase, EC 3.7.1.3
   H2O + L-kynurenine zwitterion <=> H(+) + anthranilate + L-alanine zwitterion  (intracellular)
   Genes: BP0553 or MetaCyc_BP0553_MONOMER

20. N-Formylanthranilate amidohydrolase, EC 3.5.1.9
   H2O + N-formylanthranilate <=> H(+) + anthranilate + formate  (intracellular)
   Genes: BP0300 or BP1234

21. Aryl-formylamine amidohydrolase, EC 3.5.1.9
   H2O + 5-hydroxy-N-formylkynurenine <=> H(+) + 5-hydroxy-L-kynurenine + formate  (intracellular)
   Genes: BP0300 or BP1234

22. Indole-3-acetamide hydro-lyase, EC 4.2.1.84
   indole-3-acetamide <=> indole-3-acetonitrile + H2O  (intracellular)

23. Acetyl-CoA:acetyl-CoA C-acetyltransferase, EC 2.3.1.16, 2.3.1.9
   CoA + acetoacetyl-CoA(4-) <=> 2 acetyl-CoA(4-)  (intracellular)
   Genes: BP0332 or BP0422 or BP0447 or BP0668 or BP2059 or BP2099

24. indole-3-ethanol:NADP+ oxidoreductase, EC 1.1.1.-, 1.1.1.191, 1.1.1.2
   H(+) + indole-3-acetaldehyde + NADPH <=> tryptophol + NADP(+)  (intracellular)

Genes: BP0669, BP0217, BP3198, BP3277, BP3304, BP3706, BP0332, BP0422, BP0447, BP0668, BP2059, BP2099, BP1537, BP3852, BP0300, BP1234, BP1124, BP0553, MetaCyc_BP0553_MONOMER, BP1233, BP0207, BP0360, BP0465, BP2157, MetaCyc_BP2157_MONOMER, MetaCyc_BP0360_MONOMER, BP0487, BP0722, BP1827, BP2039, MetaCyc_BP1827_MONOMER, BP2910

Subsystem: Tryptophan metabolism